iSS1393 (opencobra/cobratoolbox): Carnitine shuttle
Organism: Mus musculus
111 reactions and 6 genes.

reaction | equation | compartment | EC | gene rule | PMID
carnitine O-palmitoyltransferase | adrenyl coenzyme A + L-Carnitine → CoA + Adrenyl carnitine | cytosol | - | Cpt1b or Cpt1a or Cpt1c or Cpt1b or Cpt1b or Cpt1b | -
transport into the mitochondria (carnitine) | Adrenyl carnitine [cytosol] → Adrenyl carnitine [mitochondrion] | several | - | Slc25a20 | -
carnitine transferase | CoA + Adrenyl carnitine → adrenyl coenzyme A + L-Carnitine | mitochondrion | - | Cpt2 | -
transport of Hexadecenoyl-CoA into mitochondrial matrix | CoA + Hexadecenoyl carnitine ⇌ L-Carnitine + Hexadecenoyl-CoA (n-C16:1CoA) | mitochondrion | - | Cpt2 | -
transport of Octadecenoyl-CoA into mitochondrial matrix | CoA + octadecenoyl carnitine ⇌ L-Carnitine + Octadecenoyl-CoA (n-C18:1CoA) | mitochondrion | - | Cpt2 | -
carnitine O-aceyltransferase, mitochondrial | CoA + propionyl-carnitine ⇌ Propanoyl-CoA + L-Carnitine | mitochondrion | - | Crat | -
2,6 dimethylheptanoly CoA carnitine transferase | CoA + 2,6 dimethylheptanoyl carnitine ⇌ L-Carnitine + 2,6 dimethylheptanoyl-CoA | mitochondrion | - | - | -
DMNON carnitine transferase | CoA + 4,8-dimethylnonanoyl carnitine ⇌ L-Carnitine + 4,8 dimethylnonanoyl-CoA | mitochondrion | - | - | -
carnitine transferase | L-Carnitine + arachidyl coenzyme A → CoA + arachidyl carnitine | cytosol | - | Cpt1b or Cpt1a or Cpt1c or Cpt1b or Cpt1b or Cpt1b | -
transport into the mitochondria (carnitine) | arachidyl carnitine [cytosol] → arachidyl carnitine [mitochondrion] | several | - | Slc25a20 | -
carnitine transferase | CoA + arachidyl carnitine → L-Carnitine + arachidyl coenzyme A | mitochondrion | - | Cpt2 | -
production of Palmitoylcarnitine | L-Carnitine + Palmitoyl-CoA (n-C16:0CoA) ⇌ CoA + L-palmitoylcarnitine | cytosol | - | Cpt1b or Cpt1a or Cpt1c or Cpt1b or Cpt1b or Cpt1b | -
C160 transport into the mitochondria | L-palmitoylcarnitine [cytosol] → L-palmitoylcarnitine [mitochondrion] | several | - | Slc25a20 | -
C160 transport into the mitochondria | CoA + L-palmitoylcarnitine → L-Carnitine + Palmitoyl-CoA (n-C16:0CoA) | mitochondrion | 2.3.1.21 | Cpt2 | -
carnitine O-palmitoyltransferase | L-Carnitine + trans-Hexadec-2-enoyl-CoA → CoA + trans-Hexadec-2-enoyl carnitine | cytosol | - | Cpt1b or Cpt1a or Cpt1c or Cpt1b or Cpt1b or Cpt1b | -
C161 transport into the mitochondria | trans-Hexadec-2-enoyl carnitine [cytosol] → trans-Hexadec-2-enoyl carnitine [mitochondrion] | several | - | Slc25a20 | -
C161 transport into the mitochondria | CoA + trans-Hexadec-2-enoyl carnitine → L-Carnitine + trans-Hexadec-2-enoyl-CoA | mitochondrion | - | Cpt2 | -
production of palmitoleoylcarnitine | L-Carnitine + Hexadecenoyl-CoA (n-C16:1CoA) ⇌ CoA + Hexadecenoyl carnitine | cytosol | - | Cpt1b or Cpt1a or Cpt1c or Cpt1b or Cpt1b or Cpt1b | -
C161 transport into the mitochondria | Hexadecenoyl carnitine [cytosol] → Hexadecenoyl carnitine [mitochondrion] | several | - | Slc25a20 | -
carnitine O-stearoyl transferase | L-Carnitine + Stearoyl-CoA (n-C18:0CoA) → CoA + stearoylcarnitine | cytosol | - | Cpt1b or Cpt1a or Cpt1c or Cpt1b or Cpt1b or Cpt1b | -
C180 transport into the mitochondria | stearoylcarnitine [cytosol] → stearoylcarnitine [mitochondrion] | several | - | Slc25a20 | -
carnitine O-stearoyl transferase | CoA + stearoylcarnitine → L-Carnitine + Stearoyl-CoA (n-C18:0CoA) | mitochondrion | - | Cpt2 | -
transport of Octadecenoyl-CoA into mitochondrial matrix | L-Carnitine + Octadecenoyl-CoA (n-C18:1CoA) ⇌ CoA + octadecenoyl carnitine | cytosol | - | Cpt1b or Cpt1a or Cpt1c or Cpt1b or Cpt1b or Cpt1b | -
C181 transport into the mitochondria | octadecenoyl carnitine [cytosol] → octadecenoyl carnitine [mitochondrion] | several | - | Slc25a20 | -
carnitine C20:4 transferase | L-Carnitine + arachidonoyl-CoA(4-) → CoA + C20:4 carnitine | cytosol | - | Cpt1b or Cpt1a or Cpt1c or Cpt1b or Cpt1b or Cpt1b | -
arachidonic acid transport into the mitochondria | C20:4 carnitine [cytosol] → C20:4 carnitine [mitochondrion] | several | - | - | -
arachidonic acid transport into the mitochondria | CoA + C20:4 carnitine → L-Carnitine + arachidonoyl-CoA(4-) | mitochondrion | - | Cpt2 | -
C20CPT1 | Acetyl-CoA + L-Carnitine → CoA + O-acetylcarnitine | cytosol | - | - | -
carnitine O-acetyltransferase | Acetyl-CoA + L-Carnitine ⇌ CoA + O-acetylcarnitine | cytosol | 2.3.1.7 | - | -
carnitine C22:6 transferase | L-Carnitine + cervonyl coenzyme A → CoA + cervonyl carnitine | cytosol | - | Cpt1b or Cpt1a or Cpt1c or Cpt1b or Cpt1b or Cpt1b | -
C226 transport into the mitochondria | cervonyl carnitine [cytosol] → cervonyl carnitine [mitochondrion] | several | - | - | -
C226 transport into the mitochondria | CoA + cervonyl carnitine → L-Carnitine + cervonyl coenzyme A | mitochondrion | - | Cpt2 | -
carnitine O-palmitoyltransferase | L-Carnitine + clupanodonyl CoA → CoA + clupanodonyl carnitine | cytosol | - | Cpt1b or Cpt1a or Cpt1c or Cpt1b or Cpt1b or Cpt1b | -
transport into the mitochondria (carnitine) | clupanodonyl carnitine [cytosol] → clupanodonyl carnitine [mitochondrion] | several | - | Slc25a20 | -
carnitine transferase | CoA + clupanodonyl carnitine → L-Carnitine + clupanodonyl CoA | mitochondrion | - | Cpt2 | -
carnitine O-aceyltransferase, peroxisomal | L-Carnitine + Propanoyl-CoA ⇌ CoA + propionyl-carnitine | peroxisome | - | Crat | -
transport into the cytosol from peroxisome (carnitine) | propionyl-carnitine [peroxisome] → propionyl-carnitine [cytosol] | several | - | - | -
transport into the mitochondria from cytosol (carnitine) | propionyl-carnitine [cytosol] → propionyl-carnitine [mitochondrion] | several | - | - | -
carnitine O-palmitoyltransferase | L-Carnitine + docosa-4,7,10,13,16-pentaenoyl coenzyme A → CoA + docosa-4,7,10,13,16-pentaenoyl carnitine | cytosol | - | Cpt1b or Cpt1a or Cpt1c or Cpt1b or Cpt1b or Cpt1b | -
transport into the mitochondria (carnitine) | docosa-4,7,10,13,16-pentaenoyl carnitine [cytosol] → docosa-4,7,10,13,16-pentaenoyl carnitine [mitochondrion] | several | - | Slc25a20 | -
carnitine transferase | CoA + docosa-4,7,10,13,16-pentaenoyl carnitine → L-Carnitine + docosa-4,7,10,13,16-pentaenoyl coenzyme A | mitochondrion | - | Cpt2 | -
carnitine O-palmitoyltransferase | L-Carnitine + dihomo-gamma-linolenyl coenzyme A → CoA + dihomo-gamma-linolenyl carnitine | cytosol | - | Cpt1b or Cpt1a or Cpt1c or Cpt1b or Cpt1b or Cpt1b | -
transport into the mitochondria (carnitine) | dihomo-gamma-linolenyl carnitine [cytosol] → dihomo-gamma-linolenyl carnitine [mitochondrion] | several | - | Slc25a20 | -
carnitine transferase | CoA + dihomo-gamma-linolenyl carnitine → L-Carnitine + dihomo-gamma-linolenyl coenzyme A | mitochondrion | - | Cpt2 | -
carnitine fatty-acyl transferase | L-Carnitine + 2,6 dimethylheptanoyl-CoA ⇌ CoA + 2,6 dimethylheptanoyl carnitine | cytosol | - | - | -
2,6 dimethylheptanoyl crn transport | 2,6 dimethylheptanoyl carnitine [cytosol] ⇌ 2,6 dimethylheptanoyl carnitine [mitochondrion] | several | - | - | -
carnitine fatty-acyl transferase | L-Carnitine + 4,8 dimethylnonanoyl-CoA ⇌ CoA + 4,8-dimethylnonanoyl carnitine | cytosol | - | - | -
4,8 dimethylnonanoyl crn transport | 4,8-dimethylnonanoyl carnitine [cytosol] ⇌ 4,8-dimethylnonanoyl carnitine [mitochondrion] | several | - | - | -
carnitine O-palmitoyltransferase | L-Carnitine + eicosatetranoyl coenzyme A → CoA + Eicosatetranoyl carnitine | cytosol | - | Cpt1b or Cpt1a or Cpt1c or Cpt1b or Cpt1b or Cpt1b | -
transport into the mitochondria (carnitine) | Eicosatetranoyl carnitine [cytosol] → Eicosatetranoyl carnitine [mitochondrion] | several | - | Slc25a20 | -
carnitine transferase | CoA + Eicosatetranoyl carnitine → L-Carnitine + eicosatetranoyl coenzyme A | mitochondrion | - | Cpt2 | -
production of Elaidic carnitine | L-Carnitine + trans-Octadec-2-enoyl-CoA ⇌ CoA + Elaidic carnitine | cytosol | - | Cpt1b or Cpt1a or Cpt1c or Cpt1b or Cpt1b or Cpt1b | -
transport into the mitochondria (carnitine) | Elaidic carnitine [cytosol] → Elaidic carnitine [mitochondrion] | several | - | Slc25a20 | -
carnitine transferase | CoA + Elaidic carnitine → L-Carnitine + trans-Octadec-2-enoyl-CoA | mitochondrion | - | Cpt2 | -
carnitine O-palmitoyltransferase | L-Carnitine + Hexacosanoyl-CoA (n-C26:0CoA) → CoA + hexacosanoyl carnitine | cytosol | - | Cpt1b or Cpt1a or Cpt1c or Cpt1b or Cpt1b or Cpt1b | -
transport into the mitochondria (carnitine) | hexacosanoyl carnitine [cytosol] → hexacosanoyl carnitine [mitochondrion] | several | - | Slc25a20 | -
carnitine transferase | CoA + hexacosanoyl carnitine → L-Carnitine + Hexacosanoyl-CoA (n-C26:0CoA) | mitochondrion | - | Cpt2 | -
carnitine fatty-acyl transferase | L-Carnitine + heptadecanoyl coa → CoA + heptadecanoyl carnitine | cytosol | - | Cpt1a or Cpt1c or Cpt1b or Cpt1b or Cpt1b | -
heptadecanoate transport into the mitochondria | heptadecanoyl carnitine [cytosol] → heptadecanoyl carnitine [mitochondrion] | several | - | Slc25a20 | -
heptadecanoate transport into the mitochondria | CoA + heptadecanoyl carnitine → L-Carnitine + heptadecanoyl coa | mitochondrion | - | Cpt2 | -
carnitine O-palmitoyltransferase | L-Carnitine + lignocericyl coenzyme A → CoA + lignoceryl carnitine | cytosol | - | Cpt1b or Cpt1a or Cpt1c or Cpt1b or Cpt1b or Cpt1b | -
transport into the mitochondria (carnitine) | lignoceryl carnitine [cytosol] → lignoceryl carnitine [mitochondrion] | several | - | Slc25a20 | -
transport into the mitochondria (carnitine) | CoA + lignoceryl carnitine → L-Carnitine + lignocericyl coenzyme A | mitochondrion | - | Cpt2 | -
production of Linoelaidyl carnitine | L-Carnitine + linoelaidyl coenzyme A ⇌ CoA + Linoelaidyl carnitine | cytosol | - | Cpt1b or Cpt1a or Cpt1c or Cpt1b or Cpt1b or Cpt1b | -
transport into the mitochondria (carnitine) | Linoelaidyl carnitine [cytosol] → Linoelaidyl carnitine [mitochondrion] | several | - | Slc25a20 | -
carnitine transferase | CoA + Linoelaidyl carnitine → L-Carnitine + linoelaidyl coenzyme A | mitochondrion | - | Cpt2 | -
carnitine O-palmitoyltransferase | L-Carnitine + linoleic coenzyme A → CoA + Linoleyl carnitine | cytosol | - | Cpt1b or Cpt1a or Cpt1c or Cpt1b or Cpt1b or Cpt1b | -
transport into the mitochondria (carnitine) | Linoleyl carnitine [cytosol] → Linoleyl carnitine [mitochondrion] | several | - | Slc25a20 | -
carnitine transferase | CoA + Linoleyl carnitine → L-Carnitine + linoleic coenzyme A | mitochondrion | - | Cpt2 | -
carnitine O-palmitoyltransferase | L-Carnitine + alpha-Linolenoyl-CoA → CoA + alpha-linolenyl carnitine | cytosol | - | Cpt1b or Cpt1a or Cpt1c or Cpt1b or Cpt1b or Cpt1b | -
transport into the mitochondria (carnitine) | alpha-linolenyl carnitine [cytosol] → alpha-linolenyl carnitine [mitochondrion] | several | - | Slc25a20 | -
carnitine transferase | CoA + alpha-linolenyl carnitine → L-Carnitine + alpha-Linolenoyl-CoA | mitochondrion | - | Cpt2 | -
carnitine O-palmitoyltransferase | L-Carnitine + gamma-linolenoyl-CoA(4-) → CoA + gamma-linolenyl carnitine | cytosol | - | Cpt1b or Cpt1a or Cpt1c or Cpt1b or Cpt1b or Cpt1b | -
transport into the mitochondria (carnitine) | gamma-linolenyl carnitine [cytosol] → gamma-linolenyl carnitine [mitochondrion] | several | - | Slc25a20 | -
carnitine transferase | CoA + gamma-linolenyl carnitine → L-Carnitine + gamma-linolenoyl-CoA(4-) | mitochondrion | - | Cpt2 | -
carnitine O-palmitoyltransferase | L-Carnitine + nervonyl coenzyme A → CoA + Nervonyl carnitine | cytosol | - | Cpt1b or Cpt1a or Cpt1c or Cpt1b or Cpt1b or Cpt1b | -
transport into the mitochondria (carnitine) | Nervonyl carnitine [cytosol] → Nervonyl carnitine [mitochondrion] | several | - | Slc25a20 | -
carnitine transferase | CoA + Nervonyl carnitine → L-Carnitine + nervonyl coenzyme A | mitochondrion | - | Cpt2 | -
carnitine fatty-acyl transferase | L-Carnitine + pentadecanoyl Coenzyme A → CoA + pendtadenoyl carnitine | cytosol | - | Cpt1b or Cpt1a or Cpt1c or Cpt1b or Cpt1b or Cpt1b | -
pentadecanoate transport into the mitochondria | pendtadenoyl carnitine [cytosol] → pendtadenoyl carnitine [mitochondrion] | several | - | Slc25a20 | -
pentadecanoate transport into the mitochondria | CoA + pendtadenoyl carnitine → L-Carnitine + pentadecanoyl Coenzyme A | mitochondrion | - | Cpt2 | -
carnitine fatty-acyl transferase | L-Carnitine + R total 2 coenzyme A → CoA + R total 2 carnitine | cytosol | - | Cpt1b or Cpt1a or Cpt1c or Cpt1b or Cpt1b or Cpt1b | -
R group transport into the mitochondria | R total 2 carnitine [cytosol] → R total 2 carnitine [mitochondrion] | several | - | Slc25a20 | -
R group transport into the mitochondria | CoA + R total 2 carnitine → L-Carnitine + R total 2 coenzyme A | mitochondrion | - | Cpt2 | -
carnitine fatty-acyl transferase | L-Carnitine + R total 3 Coenzyme A → CoA + R total 3 carnitine | cytosol | - | Cpt1b or Cpt1a or Cpt1c or Cpt1b or Cpt1b | -
R group transport into the mitochondria | R total 3 carnitine [cytosol] → R total 3 carnitine [mitochondrion] | several | - | Slc25a20 | -
R group transport into the mitochondria | CoA + R total 3 carnitine → L-Carnitine + R total 3 Coenzyme A | mitochondrion | - | Cpt2 | -
carnitine fatty-acyl transferase | L-Carnitine + R total Coenzyme A → CoA + R total carnitine | cytosol | - | Cpt1b or Cpt1a or Cpt1c or Cpt1b or Cpt1b or Cpt1b | -
R group transport into the mitochondria | R total carnitine [cytosol] → R total carnitine [mitochondrion] | several | - | Slc25a20 | -
R group transport into the mitochondria | CoA + R total carnitine → L-Carnitine + R total Coenzyme A | mitochondrion | - | Cpt2 | -
carnitine O-palmitoyltransferase | L-Carnitine + stearidonyl coenzyme A → CoA + stearidonyl carnitine | cytosol | - | Cpt1b or Cpt1a or Cpt1c or Cpt1b or Cpt1b or Cpt1b | -
transport into the mitochondria (carnitine) | stearidonyl carnitine [cytosol] → stearidonyl carnitine [mitochondrion] | several | - | Slc25a20 | -
carnitine transferase | CoA + stearidonyl carnitine → L-Carnitine + stearidonyl coenzyme A | mitochondrion | - | Cpt2 | -
carnitine O-palmitoyltransferase | L-Carnitine + tetracosapentaenoyl coenzyme A, n-3 → CoA + tetracosapentaenoyl carnitine | cytosol | - | Cpt1b or Cpt1a or Cpt1c or Cpt1b or Cpt1b or Cpt1b | -
transport into the mitochondria (carnitine) | tetracosapentaenoyl carnitine [cytosol] → tetracosapentaenoyl carnitine [mitochondrion] | several | - | Slc25a20 | -
carnitine transferase | CoA + tetracosapentaenoyl carnitine → L-Carnitine + tetracosapentaenoyl coenzyme A, n-3 | mitochondrion | - | Cpt2 | -
carnitine O-palmitoyltransferase | L-Carnitine + tetracosapentaenoyl coenzyme A, n-6 → CoA + tetracosapentaenoyl carnitine | cytosol | - | Cpt1b or Cpt1a or Cpt1c or Cpt1b or Cpt1b or Cpt1b | -
transport into the mitochondria (carnitine) | tetracosapentaenoyl carnitine [cytosol] → tetracosapentaenoyl carnitine [mitochondrion] | several | - | Slc25a20 | -
carnitine transferase | CoA + tetracosapentaenoyl carnitine → L-Carnitine + tetracosapentaenoyl coenzyme A, n-6 | mitochondrion | - | Cpt2 | -
carnitine O-palmitoyltransferase | L-Carnitine + tetracosatetraenoyl coenzyme A → CoA + Tetracosatetraenoyl carnitine | cytosol | - | Cpt1b or Cpt1a or Cpt1c or Cpt1b or Cpt1b or Cpt1b | -
transport into the mitochondria (carnitine) | Tetracosatetraenoyl carnitine [cytosol] → Tetracosatetraenoyl carnitine [mitochondrion] | several | - | Slc25a20 | -
carnitine transferase | CoA + Tetracosatetraenoyl carnitine → L-Carnitine + tetracosatetraenoyl coenzyme A | mitochondrion | - | Cpt2 | -
carnitine O-palmitoyltransferase | L-Carnitine + timnodonyl coenzyme A → CoA + Timnodonyl carnitine | cytosol | - | Cpt1b or Cpt1a or Cpt1c or Cpt1b or Cpt1b or Cpt1b | -
transport into the mitochondria (carnitine) | Timnodonyl carnitine [cytosol] → Timnodonyl carnitine [mitochondrion] | several | - | Slc25a20 | -
carnitine transferase | CoA + Timnodonyl carnitine → L-Carnitine + timnodonyl coenzyme A | mitochondrion | - | Cpt2 | -
carnitine O-palmitoyltransferase | L-Carnitine + Tetradecanoyl-CoA (n-C14:0CoA) → CoA + tetradecanoyl carnitine | cytosol | - | Cpt1b or Cpt1a or Cpt1c or Cpt1b or Cpt1b or Cpt1b | -
transport into the mitochondria (carnitine) | tetradecanoyl carnitine [cytosol] → tetradecanoyl carnitine [mitochondrion] | several | - | Slc25a20 | -
carnitine transferase | CoA + tetradecanoyl carnitine → L-Carnitine + Tetradecanoyl-CoA (n-C14:0CoA) | mitochondrion | - | Cpt2 | -
carnitine O-palmitoyltransferase | L-Carnitine + vaccenyl coenzyme A → CoA + Vaccenyl carnitine | cytosol | - | Cpt1b or Cpt1a or Cpt1c or Cpt1b or Cpt1b or Cpt1b | -
transport into the mitochondria (carnitine) | Vaccenyl carnitine [cytosol] → Vaccenyl carnitine [mitochondrion] | several | - | Slc25a20 | -
carnitine transferase | CoA + Vaccenyl carnitine → L-Carnitine + vaccenyl coenzyme A | mitochondrion | - | Cpt2 | -